KBase model GCF_000331735.1: Pyruvate metabolism
Organism: Myxococcus stipitatus DSM 14675
10 reactions and 11 genes.
The model file names no subsystems; reactions are grouped by the subsystem or pathway that their identifiers have in BiGG, VMH, KEGG or MetaCyc, so a group may be only a fragment of its pathway.

1. phosphate:oxaloacetate carboxy-lyase (adding phosphate;phosphoenolpyruvate-forming) (rxn00251_c0), EC 4.1.1.31
   Phosphate + Oxaloacetate + H+ <=> H2O + CO2 + Phosphoenolpyruvate  (cytosol)
   Genes: MYSTI_RS24905
   KEGG R00345

2. (S)-lactaldehyde:NAD+ oxidoreductase (rxn01053_c0), EC 1.2.1.-, 1.2.1.21, 1.2.1.22
   H2O + NAD + L-Lactaldehyde <=> NADH + 2 H+ + L-Lactate  (cytosol)
   Genes: MYSTI_RS12750
   KEGG R01446

3. (S)-Lactate:ferricytochrome-c 2-oxidoreductase (rxn00145_c0), EC 1.1.2.3
   2 Cytochrome c3+ + L-Lactate <=> Pyruvate + 2 H+ + 2 Cytochrome c2+  (cytosol)
   Genes: MYSTI_RS13240
   KEGG R00196

4. (R)-Lactate:ferricytochrome-c 2-oxidoreductase (rxn00146_c0), EC 1.1.2.4
   2 Cytochrome c3+ + D-Lactate <=> Pyruvate + 2 H+ + 2 Cytochrome c2+  (cytosol)
   Genes: MYSTI_RS38600
   KEGG R00197

5. ATP:pyruvate,water phosphotransferase (rxn00147_c0), EC 2.7.9.2
   H2O + ATP + Pyruvate => Phosphate + AMP + Phosphoenolpyruvate + 3 H+  (cytosol)
   Genes: MYSTI_RS23750 and MYSTI_RS23815
   KEGG R00199

6. (R)-Lactate:NAD+ oxidoreductase (rxn00500_c0), EC 1.1.1.28
   NAD + D-Lactate <=> NADH + Pyruvate + H+  (cytosol)
   Genes: MYSTI_RS38600
   KEGG R00704

7. Acetyl phosphate phosphohydrolase (rxn00227_c0), EC 3.6.1.7
   H2O + Acetylphosphate => Phosphate + Acetate + H+  (cytosol)
   Genes: MYSTI_RS30930
   KEGG R00317

8. (R)-S-Lactoylglutathione hydrolase (rxn01274_c0), EC 3.1.2.6
   H2O + (R)-S-Lactoylglutathione => GSH + H+ + D-Lactate  (cytosol)
   Genes: MYSTI_RS04730 and MYSTI_RS03815
   KEGG R01736

9. (R)-S-Lactoylglutathione methylglyoxal-lyase (isomerizing) (rxn01834_c0), EC 4.4.1.5
   (R)-S-Lactoylglutathione <=> GSH + 2-Oxopropanal  (cytosol)
   Genes: MYSTI_RS02480
   KEGG R02530

10. acetyl-CoA:glyoxylate C-acetyltransferase (thioester-hydrolysing, carboxymethyl-forming) (rxn00330_c0), EC 2.3.3.9, 4.1.3.2
   H2O + Acetyl-CoA + Glyoxalate => CoA + H+ + L-Malate  (cytosol)
   Genes: MYSTI_RS34930
   KEGG R00472